Cyanoamino acid metabolism - Polaribacter sp. BM10
KEGG pathway pola00460
Organism: Polaribacter sp. BM10 (Prokaryotes > Bacteria > Bacteroidota > Polaribacter)
Projected from a reference pathway through KEGG orthologs, so not all of it need apply to this organism.
Class: Metabolism > Metabolism of other amino acids

## Reactions
  alpha-Aminopropiononitrile => Alanine. alpha-Aminopropiononitrile + 2 H2O <=> Alanine + Ammonia (R03542, EC 3.5.5.1). Catalysed by nitrilase: BXQ17_07185.
  gamma-Amino-gamma-cyanobutanoate => Glutamate. gamma-Amino-gamma-cyanobutanoate + 2 H2O <=> Glutamate + Ammonia (R01887, EC 3.5.5.1). Catalysed by nitrilase: BXQ17_07185.
  L-Asparagine => L-Aspartate. L-Asparagine + H2O <=> L-Aspartate + Ammonia (R00485, EC 3.5.1.1). Catalysed by L-asparaginase: BXQ17_08870; L-asparaginase / beta-aspartyl-peptidase: BXQ17_11215.
  3-Cyano-L-alanine => gamma-Glutamyl-beta-cyanoalanine. 3-Cyano-L-alanine + L-Glutamate <=> gamma-Glutamyl-beta-cyanoalanine + H2O (R03970, EC 2.3.2.2). Catalysed by gamma-glutamyltranspeptidase / glutathione hydrolase: BXQ17_01195.
  3-Aminopropiononitrile => gamma-Glutamyl-beta-aminopropiononitrile. 3-Aminopropiononitrile + L-Glutamate <=> gamma-Glutamyl-beta-aminopropiononitrile + H2O (R03971, EC 2.3.2.2). Catalysed by gamma-glutamyltranspeptidase / glutathione hydrolase: BXQ17_01195.
  Dhurrin => (S)-4-Hydroxymandelonitrile. Dhurrin + H2O <=> (S)-4-Hydroxymandelonitrile + beta-D-Glucose (R10035, EC 3.2.1.21). Catalysed by beta-glucosidase: BXQ17_09880, BXQ17_09890.
  Glycine <=> L-Serine. 5,10-Methylenetetrahydrofolate + Glycine + H2O <=> Tetrahydrofolate + L-Serine (R00945, EC 2.1.2.1). Catalysed by glycine hydroxymethyltransferase: glyA (BXQ17_02965).
  Prunasin => Mandelonitrile. Prunasin + H2O <=> Mandelonitrile + D-Glucose (R02558, EC 3.2.1.21). Catalysed by beta-glucosidase: BXQ17_09880, BXQ17_09890.
  Amygdalin => Prunasin. Prunasin + D-Glucose <=> Amygdalin + H2O (R02985, EC 3.2.1.21). Catalysed by beta-glucosidase: BXQ17_09880, BXQ17_09890.
  Lotaustralin => (2R)-2-Hydroxy-2-methylbutanenitrile. Lotaustralin + H2O <=> (2R)-2-Hydroxy-2-methylbutanenitrile + beta-D-Glucose (R10039, EC 3.2.1.21). Catalysed by beta-glucosidase: BXQ17_09880, BXQ17_09890.
  Linamarin => Acetone cyanohydrin. Linamarin + H2O <=> Acetone cyanohydrin + beta-D-Glucose (R10040, EC 3.2.1.21). Catalysed by beta-glucosidase: BXQ17_09880, BXQ17_09890.
